Cardiolipin Biosynthesis CL(12:0/14:1(9Z)/20:1(11Z)/24:1(9Z)) (SMP0005969, PW006767)

Organism: Saccharomyces cerevisiae
Category: Metabolite Pathway / Metabolic

Summary
The biosynthesis of cardiolipin (CL) begins in the endoplasmic reticulum. Glycerone phosphate interacts with an NADPH resulting in the release of NADP and glycerol 3-phosphate. Glycerol 3-phosphate reacts with glycerol-3-phosphate O-acyltransferase resulting in the release of 1-acyl-sn-glycerol 3-phosphate (lysophosphatidic acid or LysoPA). The resulting compound reacts with an acyl-CoA via lysophosphatidate acyltransferase, resulting in the release of a phosphatidic acid (PA or 1,2-diacyl-sn-glycerol 3-phosphate). Phosphatidic acid is transported to the mitochondrial outer membrane. Once in, it gets transported into the mitochondrial inner membrane. The phosphatidic acid reacts with cytidine triphosphate through a phosphatidate cytidyltransferase resulting in the release of a CDP-diacylglycerol (CDP-DG). The resulting compound reacts with a glycerol 3-phosphate through a CDP-diacylglycerol-glycerol-3-phosphate 3-phosphatidyltransferase resulting in the release of cytidine monophosphate and phosphatidylglycerophosphate (PGP). PGP reacts with phosphatidylglycerophosphatase GEP4 resulting in the release of phosphatidylglycerol (PG). PG reacts with a CDP-DG through a cardiolipin synthase resulting in the release of CL and cytidine monophosphate. Cardiolipin remodelling begins with the removal of an acyl chain to form 1-monolysocardiolipin (1-MLCL) via the lipase Cld1p. This is followed by the enzyme Taz1p transferring an acyl chain from a phospholipid (e.g. phosphatidylcholine) to reform cardiolipin.

Steps
1. Hydrogen Ion + Glycerone phosphate + NADPH => NADP + Glycerol 3-phosphate
2. (2E)-Hexadecenoyl-CoA + Glycerol 3-phosphate => Coenzyme A + 1-palmitoylglycerol 3-phosphate; catalyst: Glycerol-3-phosphate O-acyltransferase (GPT2, SCT1)
3. Palmityl-CoA + 1-palmitoylglycerol 3-phosphate => Coenzyme A + PA(12:0/14:1(9Z)); catalyst: oleoyl-CoA: lysophosphatidate acyltransferase (LOA1, ALE1, TGL4, SLC1, TGL5)
4. Transport: PA(12:0/14:1(9Z)) [Mitochondrial Outer Membrane] => PA(12:0/14:1(9Z)) [Inner Membrane]; transporter: Ups1/Mdm35p heterodimer (UPS1, MDM35)
5. Transport: PA(12:0/14:1(9Z)) [Endoplasmic Reticulum] => PA(12:0/14:1(9Z)) [Mitochondrial Outer Membrane]; transporter: ERMES COMPLEX (MMM1, MDM12, MDM10, MDM34)
6. PA(12:0/14:1(9Z)) + Cytidine triphosphate + Hydrogen Ion => CDP-DG(12:0/14:1(9Z)) + Pyrophosphate; catalyst: Phosphatidate cytidylyltransferase (CDS1, TAM41); EC 2.7.7.41
7. CDP-DG(12:0/14:1(9Z)) + Glycerol 3-phosphate => Cytidine monophosphate + PGP(16:0/16:0) + Hydrogen Ion; catalyst: CDP-diacylglycerol--glycerol-3-phosphate 3-phosphatidyltransferase (PGS1); EC 2.7.8.5
8. Water + PGP(16:0/16:0) => PG(16:0/16:0) + Phosphate; catalyst: Phosphatidylglycerophosphatase GEP4, mitochondrial (GEP4); EC 3.1.3.27
9. PG(16:0/16:0) + CDP-DG(20:1(11Z)/24:1(9Z)) => Cytidine monophosphate + CL(12:0/14:1(9Z)/20:1(11Z)/24:1(9Z)) + Hydrogen Ion; catalyst: Cardiolipin synthase (CMP-forming) (CRD1); EC 2.7.8.41
10. CL(12:0/14:1(9Z)/20:1(11Z)/24:1(9Z)) => CL(12:0/14:1(9Z)/20:1(11Z)/24:1(9Z)) (the change is not specified)
11. CL(12:0/14:1(9Z)/20:1(11Z)/24:1(9Z)) => 1-MLCL(0:0/16:0/16:0/16:0); catalyst: lipase Cldp1 (CENPK1137D_3078)
12. 1-MLCL(0:0/16:0/16:0/16:0) => 2-MLCL(12:0/14:1(9Z)/20:1(11Z)/0:0)
13. 2-MLCL(12:0/14:1(9Z)/20:1(11Z)/0:0) => 2-MLCL(12:0/14:1(9Z)/20:1(11Z)/0:0) (the change is not specified)
14. 2-MLCL(12:0/14:1(9Z)/20:1(11Z)/0:0) => CL(12:0/14:1(9Z)/20:1(11Z)/24:1(9Z)); catalyst: transacylase Taz1p (CENPK1137D_1833)

Proteins
Glycerol-3-phosphate O-acyltransferase 2 (GPT2, P36148); Glycerol-3-phosphate O-acyltransferase 1 (SCT1, P32784); acyl-CoA:lyso-phospholipid acyltransferase (ALE1, Q08548); Probable 1-acyl-sn-glycerol-3-phosphate acyltransferase (SLC1, P33333); Lipase 4 (TGL4, P36165); Lysophosphatidic acid:oleoyl-CoA acyltransferase 1 (LOA1, Q06508); Lipase 5 (TGL5, Q12043); CDP-diacylglycerol--glycerol-3-phosphate 3-phosphatidyltransferase (PGS1, P25578); Phosphatidate cytidylyltransferase, mitochondrial (TAM41, P53230); Phosphatidylglycerophosphatase GEP4, mitochondrial (GEP4, P38812); Protein UPS1, mitochondrial (UPS1, Q05776); Mitochondrial distribution and morphology protein 34 (MDM34, P53083); Phosphatidate cytidylyltransferase (CDS1, P38221); Mitochondrial distribution and morphology protein 35 (MDM35, O60200); Maintenance of mitochondrial morphology protein 1 (MMM1, P41800); Mitochondrial distribution and morphology protein 10 (MDM10, P18409); Mitochondrial distribution and morphology protein 12 (MDM12, Q92328); Cardiolipin synthase (CMP-forming) (CRD1, Q07560); lipase Cldp1 (CENPK1137D_3078, N1P9W4); transacylase Taz1p (CENPK1137D_1833, N1NWI7)

Metabolites
(2E)-Hexadecenoyl-CoA; 1-MLCL(0:0/16:0/16:0/16:0); 1-palmitoylglycerol 3-phosphate; 2-MLCL(12:0/14:1(9Z)/20:1(11Z)/0:0); CDP-DG(12:0/14:1(9Z)); CDP-DG(20:1(11Z)/24:1(9Z)); CL(12:0/14:1(9Z)/20:1(11Z)/24:1(9Z)); Coenzyme A; Cytidine monophosphate; Cytidine triphosphate; Glycerol 3-phosphate; Glycerone phosphate; Hydrogen Ion; NADP; NADPH; PA(12:0/14:1(9Z)); PG(16:0/16:0); PGP(16:0/16:0); Palmityl-CoA; Phosphate; Pyrophosphate; Water

References
PMID 8196651, PMID 7961476, PMID 15210723, PMID 7476212, PMID 8789261, PMID 9169874, PMID 11544256, PMID 8196765, PMID 24374639, PMID 7608137, PMID 1332308, PMID 8972579, PMID 8203164